Tryptophan metabolism in Mus musculus
Subsystem of RAW264_7_v3 (chebaleksandr/MACROPHAGE_BI_2018), a genome-scale metabolic model of Mus musculus. It holds 14 reactions and 15 genes.

1. Acetyl-CoA C-acetyltransferase (ACACT1r), EC 2.3.1.9
   2 Acetyl-CoA ⇌ Acetoacetyl-CoA + CoA  (cytoplasm)
   Genes: Acat2

2. ACACT1rm
   2 Acetyl-CoA ⇌ Acetoacetyl-CoA + CoA  (mitochondrion)
   Genes: (Hadha) and (Hadhb-ps) or (Acat1)

3. 3-Hydroxybutanoyl-CoA:NAD+ oxidoreductase, mitochondria (HACD1m), EC 1.1.1.35
   Acetoacetyl-CoA + H+ + NADH ⇌ (S)-3-Hydroxybutanoyl-CoA + NAD+  (mitochondrion)
   Genes: (Hsd17b10) or (Hadh) or (Hadha) and (Hadhb-ps)

4. 3-Hydroxybutanoyl-CoA hydro-lyase, mitochondria (ECOAH1m), EC 4.2.1.150, 4.2.1.17, 4.2.1.55
   (S)-3-Hydroxybutanoyl-CoA ⇌ Crotonoyl-CoA + H2O  (mitochondrion)
   Genes: (Auh) or (Hadha) and (Hadhb-ps) or (Echs1)

5. Glutaryl-CoA dehydrogenase (mitochondria) (GLUTCOADHm), EC 1.3.8.6, 1.3.99.7
   FAD + Glutaryl-CoA + H+ → Crotonoyl-CoA + CO2 + FADH2  (mitochondrion)
   Genes: (Gcdh) or (Gcdh)

6. L Tryptophanoxygen 2 3 oxidoreductase  decyclizing (TRPO2), EC 1.13.11.11, 1.13.11.52
   O2 + L-Tryptophan → L-Formylkynurenine  (cytoplasm)
   Genes: Tdo2

7. N Formyl L kynurenine amidohydrolase (FKYNH), EC 3.5.1.9
   L-Formylkynurenine + H2O → L-Kynurenine + Formate + H+  (cytoplasm)

8. Kynurenine 3 monooxygenase (KYN3OX), EC 1.14.13.9
   L-Kynurenine + H+ + NADPH + O2 → H2O + 3-Hydroxy-L-kynurenine + NADP+  (cytoplasm)
   Genes: Kmo

9. 3 Hydroxy L kynurenine hydrolase (HKYNH), EC 3.7.1.3
   H2O + 3-Hydroxy-L-kynurenine → 3-Hydroxyanthranilate + L-Alanine  (cytoplasm)
   Genes: Kynu

10. 3 hydroxyanthranilate 3 4 dioxygenase (3HAO), EC 1.13.11.6
   3-Hydroxyanthranilate + O2 → 2-Amino-3-carboxymuconate semialdehyde + H+  (cytoplasm)
   Genes: Haao

11. Picolinic acid decarboxylase (PCLAD), EC 4.1.1.45
   2-Amino-3-carboxymuconate semialdehyde + H+ → 2-Aminomuconate 6-semialdehyde + CO2  (cytoplasm)
   Genes: Acmsd

12. Aminomuconate-semialdehyde dehydrogenase (AM6SAD), EC 1.2.1.32
   2-Aminomuconate 6-semialdehyde + H2O + NAD+ → 2-Aminomuconate + 2 H+ + NADH  (cytoplasm)

13. 2-aminomuconate reductase (AMCOXO), EC 1.5.1.-
   2-Aminomuconate + H2O + H+ + NADPH → 2-Oxoadipate + NADP+ + Ammonium  (cytoplasm)

14. 2-oxoadipate shuttle (cytosol/mitochondria) (2OXOADPTm)
   2-Oxoadipate [cytoplasm] + 2-Oxoglutarate [mitochondrion] ⇌ 2-Oxoadipate [mitochondrion] + 2-Oxoglutarate [cytoplasm]
   Genes: Slc25a21

Genes: Slc25a21, Haao, Acat2, Hadha, Hadhb-ps, Acat1, Auh, Echs1, Gcdh, Hsd17b10, Hadh, Kynu, Kmo, Acmsd, Tdo2